Tryptophan metabolism in Bacteroides thetaiotaomicron
Subsystem of Bacteroides_thetaiotaomicron_VPI_5482&Escherichia_coli_str_K_12_substr_MG1655 (Aruldoss-Immanuel/Community_model), a genome-scale metabolic model of Bacteroides thetaiotaomicron. It holds 21 reactions and 22 genes.

1. anthranilate synthase
   chorismate + L-glutamine => anthranilate + L-glutamate(1-) + H+ + pyruvate  (c org1)
   Genes: 6666666.58896.peg.557_org1 and 226186.12.peg.532_org1

2. anthranilate phosphoribosyltransferase
   anthranilate + 5-Phospho-alpha-D-ribose 1-diphosphate => Diphosphate + N-(5-Phospho-D-ribosyl)anthranilate  (c org1)
   Genes: 6666666.58896.peg.556_org1

3. phosphoribosylanthranilate isomerase
   N-(5-Phospho-D-ribosyl)anthranilate <=> 1-(2-Carboxyphenylamino)-1-deoxy-D-ribulose 5-phosphate  (c org1)
   Genes: 6666666.58896.peg.554_org1

4. indole-3-glycerol-phosphate synthase
   1-(2-Carboxyphenylamino)-1-deoxy-D-ribulose 5-phosphate + H+ => C-(3-Indolyl)-glycerol 3-phosphate + CO2 + H2O  (c org1)
   Genes: 6666666.58896.peg.555_org1

5. tryptophan synthase (indoleglycerol phosphate)
   C-(3-Indolyl)-glycerol 3-phosphate + L-serine => Glyceraldehyde 3-phosphate + H2O + L-tryptophan  (c org1)
   Genes: (226186.12.peg.395_org1 and 6666666.58896.peg.553_org1 and 6666666.58896.peg.559_org1) or 6666666.58896.peg.4968_org1

6. Tryptophanase (L-tryptophan) irreversible
   H2O + L-tryptophan => Indole + Ammonium + pyruvate  (c org1)
   Genes: 6666666.58896.peg.1593_org1

7. tryptophan synthase (indole)
   Indole + L-serine => H2O + L-tryptophan  (c org1)
   Genes: (226186.12.peg.395_org1 and 6666666.58896.peg.553_org1 and 6666666.58896.peg.559_org1) or 6666666.58896.peg.4968_org1

8. tryptophan transaminase
   2-Oxoglutarate + L-tryptophan <=> L-glutamate(1-) + Indolepyruvate  (c org1)
   Genes: 226186.12.peg.200_org1

9. tryptophan synthase (indoleglycerol phosphate)
   C-(3-Indolyl)-glycerol 3-phosphate => Glyceraldehyde 3-phosphate + Indole  (c org1)
   Genes: (226186.12.peg.395_org1 and 6666666.58896.peg.553_org1 and 6666666.58896.peg.559_org1) or 6666666.58896.peg.4968_org1

10. anthranilate synthase 2
   chorismate + Ammonium => anthranilate + H2O + H+ + pyruvate  (c org1)
   Genes: 6666666.58896.peg.557_org1 and 226186.12.peg.532_org1

11. Acetyl Coenzyme A C-Acetyltransferase
   2 Acetyl-CoA <=> Acetoacetyl-CoA + CoA  (c org2)
   Genes: 511145.12.peg.2313_org2 or 511145.12.peg.2438_org2 or 511145.12.peg.2438_org2 or 511145.12.peg.2942_org2 or 511145.12.peg.3959_org2 or 511145.12.peg.3959_org2

12. anthranilate synthase
   chorismate + L-glutamine => anthranilate + L-glutamate(1-) + H+ + pyruvate  (c org2)
   Genes: 511145.12.peg.1313_org2 and 511145.12.peg.1314_org2

13. anthranilate phosphoribosyltransferase
   anthranilate + 5-Phospho-alpha-D-ribose 1-diphosphate => Diphosphate + N-(5-Phospho-D-ribosyl)anthranilate  (c org2)
   Genes: 511145.12.peg.1313_org2

14. phosphoribosylanthranilate isomerase
   N-(5-Phospho-D-ribosyl)anthranilate <=> 1-(2-Carboxyphenylamino)-1-deoxy-D-ribulose 5-phosphate  (c org2)
   Genes: 511145.12.peg.1312_org2

15. indole-3-glycerol-phosphate synthase
   1-(2-Carboxyphenylamino)-1-deoxy-D-ribulose 5-phosphate + H+ => C-(3-Indolyl)-glycerol 3-phosphate + CO2 + H2O  (c org2)
   Genes: 511145.12.peg.1312_org2

16. tryptophan synthase (indoleglycerol phosphate)
   C-(3-Indolyl)-glycerol 3-phosphate + L-serine => Glyceraldehyde 3-phosphate + H2O + L-tryptophan  (c org2)
   Genes: 511145.12.peg.1310_org2 and 511145.12.peg.1311_org2

17. Tryptophanase (L-tryptophan) irreversible
   H2O + L-tryptophan => Indole + Ammonium + pyruvate  (c org2)
   Genes: 511145.12.peg.3831_org2

18. tryptophan synthase (indole)
   Indole + L-serine => H2O + L-tryptophan  (c org2)
   Genes: 511145.12.peg.1310_org2 and 511145.12.peg.1311_org2

19. tryptophan transaminase
   2-Oxoglutarate + L-tryptophan <=> L-glutamate(1-) + Indolepyruvate  (c org2)
   Genes: 511145.12.peg.2098_org2

20. tryptophan synthase (indoleglycerol phosphate)
   C-(3-Indolyl)-glycerol 3-phosphate => Glyceraldehyde 3-phosphate + Indole  (c org2)
   Genes: 511145.12.peg.1310_org2 and 511145.12.peg.1311_org2

21. anthranilate synthase 2
   chorismate + Ammonium => anthranilate + H2O + H+ + pyruvate  (c org2)
   Genes: 511145.12.peg.1313_org2 and 511145.12.peg.1314_org2

Genes: 6666666.58896.peg.556_org1, 6666666.58896.peg.557_org1, 226186.12.peg.532_org1, 6666666.58896.peg.555_org1, 6666666.58896.peg.554_org1, 6666666.58896.peg.1593_org1, 226186.12.peg.395_org1, 6666666.58896.peg.553_org1, 6666666.58896.peg.559_org1, 6666666.58896.peg.4968_org1, 226186.12.peg.200_org1, 511145.12.peg.2313_org2, 511145.12.peg.2438_org2, 511145.12.peg.2942_org2, 511145.12.peg.3959_org2, 511145.12.peg.1313_org2, 511145.12.peg.1314_org2, 511145.12.peg.1312_org2, 511145.12.peg.3831_org2, 511145.12.peg.1310_org2, 511145.12.peg.1311_org2, 511145.12.peg.2098_org2